BC04_62 (blhansen/GEM_method_review): Citric Acid Cycle
Organism: an organism or community that the file does not name
3 reactions and 7 genes.
The model file names no subsystems; reactions are grouped by the subsystem or pathway that their identifiers have in BiGG, VMH, KEGG or MetaCyc, so a group may be only a fragment of its pathway.

1. 2-oxoglutarate dehydrogenase, EC 1.2.1.52, 1.2.4.2, 1.8.1.4
   2-oxoglutarate(2-) + coenzyme A(4-) + NAD(1-) → CO2 + NADH(2-) + succinyl-CoA(5-)  (mitochondrion)
   Genes: HGNC:21350 and HGNC:2898 and HGNC:2911 and HGNC:8124

2. malate dehydrogenase, mitochondrial, EC 1.1.1.299, 1.1.1.37
   (S)-malate(2-) + NAD(1-) ⇌ H+ + NADH(2-) + oxaloacetate(2-)  (mitochondrion)
   Genes: HGNC:6970 or HGNC:6971

3. fumarase, mitochondrial, EC 4.2.1.2
   fumarate(2-) + H2O ⇌ (S)-malate(2-)  (mitochondrion)
   Genes: HGNC:3700

Genes: HGNC:21350, HGNC:2898, HGNC:2911, HGNC:8124, HGNC:3700, HGNC:6970, HGNC:6971